A KEGG organism pathway
Organism: Bifidobacterium longum subsp. infantis ATCC 15697 (JGI) (Prokaryotes > Bacteria > Actinomycetota > Bifidobacterium) (part 4 of 4)
Genes are placed on KEGG's reference pathway by orthology. The organism may not use every step.

[Further reactions]
Undecaprenyl-diphospho-N-acetylmuramoyl-L-alanyl-D-glutamyl-meso-2,6-diaminopimeloyl-D-alanyl-D-alanine <=> Undecaprenyl-diphospho-N-acetylmuramoyl-(N-acetylglucosamine)-L-alanyl-D-glutamyl-meso-2,6-diaminopimeloyl-D-alanyl-D-alanine. Undecaprenyl-diphospho-N-acetylmuramoyl-L-alanyl-D-glutamyl-meso-2,6-diaminopimeloyl-D-alanyl-D-alanine + UDP-N-acetyl-alpha-D-glucosamine <=> Undecaprenyl-diphospho-N-acetylmuramoyl-(N-acetylglucosamine)-L-alanyl-D-glutamyl-meso-2,6-diaminopimeloyl-D-alanyl-D-alanine + UDP (R05032, EC 2.4.1.227). Catalysed by UDP-N-acetylglucosamine--N-acetylmuramyl-(pentapeptide) pyrophosphoryl-undecaprenol N-acetylglucosamine transferase: Blon_0856.
Sucrose <=> D-Glucose + D-Fructose. Sucrose + H2O <=> D-Fructose + D-Glucose (R00801, EC 3.2.1.10, 3.2.1.20, 3.2.1.26). Catalysed by oligo-1,6-glucosidase: Blon_2453; alpha-glucosidase: Blon_0137; beta-fructofuranosidase: Blon_0787, Blon_2056.
Sucrose <=> D-Glucose 1-phosphate. Sucrose + Orthophosphate <=> D-Fructose + D-Glucose 1-phosphate (R00803, EC 2.4.1.7). Catalysed by sucrose phosphorylase: Blon_0128.
Cellobiose <=> D-Glucose. Cellobiose + H2O <=> 2 D-Glucose (R00306, EC 3.2.1.21). Catalysed by beta-glucosidase: Blon_0625; beta-glucosidase: Blon_1905.
Cellodextrin <=> Cellobiose. Cellodextrin + (n-2) H2O <=> (n-2) D-Glucose + Cellobiose (R02887, EC 3.2.1.21). Catalysed by beta-glucosidase: Blon_0625; beta-glucosidase: Blon_1905.
1,3-beta-D-Glucan <=> D-Glucose. 1,3-beta-D-Glucan + H2O <=> D-Glucose + 1,3-beta-D-Glucan (R00308, EC 3.2.1.58). Catalysed by glucan 1,3-beta-glucosidase: Blon_0621.
beta-D-Glucoside <=> D-Glucose. beta-D-Glucoside + H2O <=> D-Glucose + ROH (R03527, EC 3.2.1.21). Catalysed by beta-glucosidase: Blon_0625; beta-glucosidase: Blon_1905.
D-Glucuronolactone <=> D-Glucarate. D-Glucuronolactone + NAD+ + 2 H2O <=> D-Glucarate + NADH + H+ (R02957, EC 1.2.1.3). Catalysed by aldehyde dehydrogenase (NAD+): Blon_1961.
O-Succinyl-L-homoserine <=> 2-Oxobutanoate. O-Succinyl-L-homoserine + H2O <=> 2-Oxobutanoate + Succinate + Ammonia (R00999, EC 2.5.1.48). Catalysed by cystathionine gamma-synthase: Blon_2003.
O-Succinyl-L-homoserine <=> L-Homocysteine. O-Succinyl-L-homoserine + Hydrogen sulfide <=> L-Homocysteine + Succinate (R01288, EC 2.5.1.48). Catalysed by cystathionine gamma-synthase: Blon_2003.
Indole-3-acetaldehyde <=> Indole-3-acetate. Indole-3-acetaldehyde + NAD+ + H2O <=> Indole-3-acetate + NADH + H+ (R02678, EC 1.2.1.3). Catalysed by aldehyde dehydrogenase (NAD+): Blon_1961.
Nicotinate D-ribonucleotide <=> Nicotinate. Nicotinate D-ribonucleotide + Diphosphate + ADP + Orthophosphate <=> Nicotinate + 5-Phospho-alpha-D-ribose 1-diphosphate + ATP + H2O + H+ (R01724, EC 6.3.4.21). Catalysed by nicotinate phosphoribosyltransferase: Blon_0409.
Nicotinate <=> Nicotinamide. Nicotinamide + H2O <=> Nicotinate + Ammonia (R01268, EC 3.5.1.19). Catalysed by nicotinamidase/pyrazinamidase: Blon_1622.
Nicotinate D-ribonucleotide <=> Deamino-NAD+. Deamino-NAD+ + H2O <=> AMP + Nicotinate D-ribonucleotide (R03004, EC 3.6.1.22). Catalysed by NAD+ diphosphatase: Blon_2074.
Nicotinate D-ribonucleotide <=> Nicotinate D-ribonucleoside. Nicotinate D-ribonucleotide + H2O <=> Nicotinate D-ribonucleoside + Orthophosphate (R03346, EC 3.1.3.5). Catalysed by 5'-nucleotidase: Blon_2163.
NAD+ <=> NADP+. ATP + NAD+ <=> ADP + NADP+ (R00104, EC 2.7.1.23). Catalysed by NAD+ kinase: Blon_1862.
NAD+ <=> Nicotinamide. NAD+ + Histone N6-acetyl-L-lysine + H2O <=> Nicotinamide + Histone-L-lysine + O-Acetyl-ADP-ribose + H+ (R10633, EC 2.3.1.286). Catalysed by NAD-dependent protein deacetylase/lipoamidase: Blon_2451.
NAD+ <=> Nicotinamide. NAD+ + Protein N6-acetyl-L-lysine + H2O <=> Nicotinamide + Protein lysine + O-Acetyl-ADP-ribose + H+ (R10634, EC 2.3.1.286). Catalysed by NAD-dependent protein deacetylase/lipoamidase: Blon_2451.
NAD+ <=> NADP+. NADPH + NAD+ + H+ <=> NADP+ + NADH + H+ (R13176, EC 7.1.1.1). Catalysed by proton-translocating NAD(P)+ transhydrogenase subunit alpha: Blon_1578, Blon_1579; proton-translocating NAD(P)+ transhydrogenase subunit beta: Blon_1577.
dGDP <=> dGTP. dGTP + Pyruvate <=> dGDP + Phosphoenolpyruvate (R01858, EC 2.7.1.40). Catalysed by pyruvate kinase: Blon_1745.
dGDP <=> dGMP. ATP + dGMP <=> ADP + dGDP (R02090, EC 2.7.4.8). Catalysed by guanylate kinase: Blon_0740.
L-Alanine <=> D-Alanine (R00401, EC 5.1.1.1). Catalysed by alanine racemase: Blon_1997.
Indole <=> L-Tryptophan. L-Serine + Indole <=> L-Tryptophan + H2O (R00674, EC 4.2.1.20). Catalysed by tryptophan synthase alpha chain: Blon_1370; tryptophan synthase beta chain: Blon_1371.
Pyridoxamine phosphate <=> Pyridoxamine. ATP + Pyridoxamine <=> ADP + Pyridoxamine phosphate (R02493, EC 2.7.1.35). Catalysed by pyridoxine kinase: Blon_1697.
Thiamine <=> 5-(2-Hydroxyethyl)-4-methylthiazole + 4-Amino-5-hydroxymethyl-2-methylpyrimidine. Thiamine + H2O <=> 4-Amino-5-hydroxymethyl-2-methylpyrimidine + 5-(2-Hydroxyethyl)-4-methylthiazole + H+ (R02133, EC 3.5.99.2). Catalysed by thiaminase (transcriptional activator TenA): Blon_1460.
4-Amino-5-aminomethyl-2-methylpyrimidine <=> 4-Amino-5-hydroxymethyl-2-methylpyrimidine. 4-Amino-5-aminomethyl-2-methylpyrimidine + H2O <=> 4-Amino-5-hydroxymethyl-2-methylpyrimidine + Ammonia (R09993, EC 3.5.99.2). Catalysed by thiaminase (transcriptional activator TenA): Blon_1460.
dTTP <=> dTMP. dTTP + H2O <=> dTMP + Diphosphate (R11323, EC 3.6.1.-). Catalysed by nucleoside triphosphate pyrophosphatase: Blon_2314.
Thymidine <=> dTMP. dTMP + H2O <=> Thymidine + Orthophosphate (R01569, EC 3.1.3.5). Catalysed by 5'-nucleotidase: Blon_2163.
Biotin <=> Biotinyl-5'-AMP. ATP + Biotin <=> Diphosphate + Biotinyl-5'-AMP (R01074, EC 6.3.4.15). Catalysed by BirA family transcriptional regulator, biotin operon repressor / biotin---[acetyl-CoA-carboxylase] ligase: Blon_2288.
Biotinyl-5'-AMP <=> Holo-[carboxylase]. Biotinyl-5'-AMP + Apo-[carboxylase] <=> AMP + Holo-[carboxylase] (R05145, EC 6.3.4.15). Catalysed by BirA family transcriptional regulator, biotin operon repressor / biotin---[acetyl-CoA-carboxylase] ligase: Blon_2288.
Urea <=> HCO3-. Urea + 2 H2O <=> HCO3- + 2 Ammonia (R13420, EC 3.5.1.5). Catalysed by urease subunit alpha: Blon_0111; urease subunit gamma/beta: Blon_0110.
HCO3- <=> CO2. HCO3- + H+ <=> CO2 + H2O (R10092, EC 4.2.1.1). Catalysed by carbonic anhydrase: Blon_0034.
ADP-glucose <=> alpha-Maltose 1-phosphate. ADP-glucose + D-Glucose 1-phosphate <=> ADP + alpha-Maltose 1-phosphate (R11530, EC 2.4.1.342). Catalysed by alpha-maltose-1-phosphate synthase: Blon_1477.
alpha-Maltose 1-phosphate <=> Amylose. alpha-Maltose 1-phosphate + Amylose(n) <=> Orthophosphate + Amylose(n+2) (R09994, EC 2.4.99.16). Catalysed by starch synthase (maltosyl-transferring): Blon_0282.
Starch <=> Dextrin. Starch <=> Dextrin + Maltose (R02112, EC 3.2.1.133). Catalysed by cyclomaltodextrinase / maltogenic alpha-amylase / neopullulanase: Blon_1636.
Cyclomaltodextrin <=> Maltodextrin. Cyclomaltodextrin + H2O <=> Maltodextrin (R03122, EC 3.2.1.54). Catalysed by cyclomaltodextrinase / maltogenic alpha-amylase / neopullulanase: Blon_1636.
Maltodextrin <=> Maltose. Maltodextrin + H2O <=> Maltose (R11262, EC 3.2.1.133). Catalysed by cyclomaltodextrinase / maltogenic alpha-amylase / neopullulanase: Blon_1636.
Maltose <=> D-Glucose. Maltose + H2O <=> 2 D-Glucose (R00028, EC 3.2.1.20). Catalysed by alpha-glucosidase: Blon_0137.
Maltose <=> D-Glucose. Amylose + n D-Glucose <=> n Maltose (R05196, EC 2.4.1.25). Catalysed by 4-alpha-glucanotransferase: Blon_0139, Blon_2246.
Tetrahydrobiopterin <=> 7,8-Dihydrobiopterin. Tetrahydrobiopterin + NADP+ <=> 7,8-Dihydrobiopterin + NADPH + H+ (R11765, EC 1.5.1.3). Catalysed by dihydrofolate reductase: Blon_2141.
Naringenin <=> Naringenin 7-O-beta-D-glucoside. Naringenin 7-O-beta-D-glucoside + H2O <=> Naringenin + beta-D-Glucose (R13081, EC 3.2.1.21). Catalysed by beta-glucosidase: Blon_0625; beta-glucosidase: Blon_1905.
(S)-4-Hydroxymandelonitrile <=> Dhurrin. Dhurrin + H2O <=> (S)-4-Hydroxymandelonitrile + beta-D-Glucose (R10035, EC 3.2.1.21). Catalysed by beta-glucosidase: Blon_0625; beta-glucosidase: Blon_1905.
Galactosylceramide <=> GM4. Galactosylceramide + N-Acetylneuraminate <=> GM4 + H2O (R04018, EC 3.2.1.18). Catalysed by sialidase-1: Blon_0646, Blon_2348.
Reduced FMN <=> FMN. Reduced FMN + NADP+ <=> FMN + NADPH + H+ (R05706, EC 1.5.1.38). Catalysed by FMN reductase (NADPH): Blon_2447.
Propanoate <=> Propanoyl phosphate. ATP + Propanoate <=> ADP + Propanoyl phosphate (R01353, EC 2.7.2.1). Catalysed by acetate kinase: Blon_1731.
myo-Inositol 4-phosphate <=> myo-Inositol. myo-Inositol 4-phosphate + H2O <=> myo-Inositol + Orthophosphate (R01186, EC 3.1.3.25). Catalysed by myo-inositol-1(or 4)-monophosphatase: Blon_2126.
4-Aminobutyraldehyde <=> 4-Aminobutanoate. 4-Aminobutyraldehyde + NADP+ + H2O <=> 4-Aminobutanoate + NADPH + H+ (R01986, EC 1.2.1.3). Catalysed by aldehyde dehydrogenase (NAD+): Blon_1961.
4-Aminobutyraldehyde <=> 4-Aminobutanoate. 4-Aminobutyraldehyde + NAD+ + H2O <=> 4-Aminobutanoate + NADH + H+ (R02549, EC 1.2.1.3). Catalysed by aldehyde dehydrogenase (NAD+): Blon_1961.
3,4-Dihydroxymandelaldehyde <=> 3,4-Dihydroxyphenylethyleneglycol. 3,4-Dihydroxyphenylethyleneglycol + NAD+ <=> 3,4-Dihydroxymandelaldehyde + NADH + H+ (R04880, EC 1.1.1.1). Catalysed by acetaldehyde dehydrogenase / alcohol dehydrogenase: Blon_2241.
UDP-L-arabinose <=> UDP-L-arabinofuranose (R09009, EC 5.4.99.9). Catalysed by UDP-galactopyranose mutase: Blon_2376.
Lactose <=> alpha-D-Glucose + D-Galactose. Lactose + H2O <=> alpha-D-Glucose + D-Galactose (R01678, EC 3.2.1.23). Catalysed by beta-galactosidase: Blon_2334.
Raffinose <=> Sucrose. Raffinose + H2O <=> D-Galactose + Sucrose (R01103, EC 3.2.1.22). Catalysed by alpha-galactosidase: Blon_2460.
Raffinose <=> Melibiose. Raffinose + H2O <=> Melibiose + D-Fructose (R02410, EC 3.2.1.26). Catalysed by beta-fructofuranosidase: Blon_0787, Blon_2056.
Melibiose <=> D-Glucose. Melibiose + H2O <=> D-Galactose + D-Glucose (R01101, EC 3.2.1.22). Catalysed by alpha-galactosidase: Blon_2460.
Stachyose <=> D-Gal alpha 1->6D-Gal alpha 1->6D-Glucose. Stachyose + H2O <=> D-Gal alpha 1->6D-Gal alpha 1->6D-Glucose + D-Fructose (R03635, EC 3.2.1.26). Catalysed by beta-fructofuranosidase: Blon_0787, Blon_2056.
D-Gal alpha 1->6D-Gal alpha 1->6D-Glucose <=> D-Galactose. D-Gal alpha 1->6D-Gal alpha 1->6D-Glucose + H2O <=> D-Galactose + Melibiose (R05549, EC 3.2.1.22). Catalysed by alpha-galactosidase: Blon_2460.
Raffinose <=> Stachyose. Stachyose + H2O <=> Raffinose + D-Galactose (R03634, EC 3.2.1.22). Catalysed by alpha-galactosidase: Blon_2460.
sn-Glycerol 3-phosphate <=> Glycerol. sn-Glycerol 3-phosphate + H2O <=> Glycerol + Orthophosphate (R00841, EC 3.1.3.21). Catalysed by glycerol-1-phosphatase: Blon_1865.
sn-Glycerol 3-phosphate <=> Glycerone phosphate. sn-Glycerol 3-phosphate + NAD+ <=> Glycerone phosphate + NADH + H+ (R00842, EC 1.1.1.94). Catalysed by glycerol-3-phosphate dehydrogenase (NAD(P)+): Blon_0319.
sn-Glycerol 3-phosphate <=> Glycerone phosphate. sn-Glycerol 3-phosphate + NADP+ <=> Glycerone phosphate + NADPH + H+ (R00844, EC 1.1.1.94). Catalysed by glycerol-3-phosphate dehydrogenase (NAD(P)+): Blon_0319.
N-Acetyl-D-glucosamine 6-phosphate <=> D-Glucosamine 6-phosphate. N-Acetyl-D-glucosamine 6-phosphate + H2O <=> D-Glucosamine 6-phosphate + Acetate (R02059, EC 3.5.1.25). Catalysed by N-acetylglucosamine-6-phosphate deacetylase: Blon_0882.
N-Acetyl-D-glucosamine 6-phosphate <=> N-Acetyl-D-mannosamine 6-phosphate (R02087, EC 5.1.3.9). Catalysed by N-acylglucosamine-6-phosphate 2-epimerase: Blon_0645, Blon_2402.
Ethylene glycol <=> Glycolaldehyde. Ethylene glycol + NAD+ <=> Glycolaldehyde + NADH + H+ (R01781, EC 1.1.1.77). Catalysed by lactaldehyde reductase: Blon_0540.
Taurocholate <=> Cholic acid. Taurocholate + H2O <=> Cholic acid + Taurine (R02797, EC 3.5.1.24). Catalysed by choloylglycine hydrolase: Blon_1453.
Glycocholate <=> Cholic acid. Glycocholate + H2O <=> Cholic acid + Glycine (R05835, EC 3.5.1.24). Catalysed by choloylglycine hydrolase: Blon_1453.
Lactosylceramide <=> Globotriaosylceramide. H2O + Globotriaosylceramide <=> D-Galactose + Lactosylceramide (R05961, EC 3.2.1.22). Catalysed by alpha-galactosidase: Blon_2460.
CDP-diacylglycerol <=> Phosphatidylglycerophosphate. CDP-diacylglycerol + sn-Glycerol 3-phosphate <=> CMP + Phosphatidylglycerophosphate (R01801, EC 2.7.8.5). Catalysed by CDP-diacylglycerol---glycerol-3-phosphate 3-phosphatidyltransferase: Blon_0945.
CDP-diacylglycerol + Phosphatidylglycerol <=> Cardiolipin. Phosphatidylglycerol + CDP-diacylglycerol <=> Cardiolipin + CMP (R02030, EC 2.7.8.41). Catalysed by cardiolipin synthase (CMP-forming): Blon_1365.
D-Glucose 6-phosphate <=> D-Glucose. ATP + D-Glucose <=> ADP + D-Glucose 6-phosphate (R00299, EC 2.7.1.2). Catalysed by glucokinase: Blon_0565, Blon_0644, Blon_0879, Blon_2401.
D-Glucose 6-phosphate <=> D-Fructose 6-phosphate (R00771, EC 5.3.1.9). Catalysed by glucose-6-phosphate isomerase: Blon_0417.
Lactosylceramide <=> Glucosylceramide. Lactosylceramide + H2O <=> Glucosylceramide + D-Galactose (R03355, EC 3.2.1.23). Catalysed by beta-galactosidase: Blon_2334.
Cys-Gly <=> Glycine + L-Cysteine. Cys-Gly + H2O <=> L-Cysteine + Glycine (R00899, EC 3.4.11.2). Catalysed by aminopeptidase N: Blon_2032.
Glutathione <=> R-S-Glutathione. RX + Glutathione <=> Halide + R-S-Glutathione (R03522, EC 2.5.1.18). Catalysed by glutathione S-transferase: Blon_1213.
R-S-Cysteinylglycine <=> S-Substituted L-cysteine. R-S-Cysteinylglycine + H2O <=> S-Substituted L-cysteine + Glycine (R04951, EC 3.4.11.2). Catalysed by aminopeptidase N: Blon_2032.
L-Asparagine <=> L-Aspartate. ATP + L-Aspartate + L-Glutamine + H2O <=> AMP + Diphosphate + L-Asparagine + L-Glutamate (R00578, EC 6.3.5.4). Catalysed by asparagine synthase (glutamine-hydrolysing): Blon_0478.
ITP <=> IMP. ITP + H2O <=> IMP + Diphosphate (R00720, EC 3.6.1.66). Catalysed by XTP/dITP diphosphohydrolase: Blon_0412.
Ethanol <=> Acetaldehyde. Ethanol + NAD+ <=> Acetaldehyde + NADH + H+ (R00754, EC 1.1.1.1). Catalysed by acetaldehyde dehydrogenase / alcohol dehydrogenase: Blon_2241.
D-Ribose <=> D-Ribose 5-phosphate. ATP + D-Ribose <=> ADP + D-Ribose 5-phosphate (R01051, EC 2.7.1.15). Catalysed by ribokinase: Blon_0640, Blon_0963.
Butanal <=> Butanoyl-CoA. Butanal + CoA + NAD+ <=> Butanoyl-CoA + NADH + H+ (R01172, EC 1.2.1.10). Catalysed by acetaldehyde dehydrogenase / alcohol dehydrogenase: Blon_2241.
O-Acetyl-L-homoserine <=> L-Homocysteine. O-Acetyl-L-homoserine + Hydrogen sulfide <=> L-Homocysteine + Acetate (R01287, EC 2.5.1.49). Catalysed by O-acetylhomoserine (thiol)-lyase: Blon_0757, Blon_1696.
2-Dehydro-3-deoxy-D-xylonate <=> Pyruvate. 2-Dehydro-3-deoxy-D-xylonate <=> Pyruvate + Glycolaldehyde (R01782, EC 4.1.2.28). Catalysed by 2-dehydro-3-deoxy-D-pentonate aldolase: Blon_2338.
Deoxycytidine <=> dCMP. dCMP + H2O <=> Deoxycytidine + Orthophosphate (R01664, EC 3.1.3.5). Catalysed by 5'-nucleotidase: Blon_2163.
O-Acetyl-L-homoserine <=> L-Homoserine. Acetyl-CoA + L-Homoserine <=> CoA + O-Acetyl-L-homoserine (R01776, EC 2.3.1.31). Catalysed by homoserine O-succinyltransferase/O-acetyltransferase: Blon_0302.
O-Acetyl-L-homoserine <=> L-Homocysteine. O-Acetyl-L-homoserine + Thiosulfate + Thioredoxin + H+ <=> L-Homocysteine + Sulfite + Thioredoxin disulfide + Acetate (R02026). Catalysed by cystathionine gamma-synthase: Blon_2003; O-acetylhomoserine (thiol)-lyase: Blon_0757, Blon_1696.
Imidazole-4-acetaldehyde <=> Imidazole-4-acetate. Imidazole-4-acetaldehyde + NAD+ + H2O <=> Imidazole-4-acetate + NADH + H+ (R04065, EC 1.2.1.3). Catalysed by aldehyde dehydrogenase (NAD+): Blon_1961.
Propane-1,2-diol <=> (S)-Lactaldehyde. Propane-1,2-diol + NAD+ <=> (S)-Lactaldehyde + NADH + H+ (R02257, EC 1.1.1.77). Catalysed by lactaldehyde reductase: Blon_0540.
Nicotinamide-beta-riboside <=> Nicotinamide D-ribonucleotide. Nicotinamide D-ribonucleotide + H2O <=> Nicotinamide-beta-riboside + Orthophosphate (R02323, EC 3.1.3.5). Catalysed by 5'-nucleotidase: Blon_2163.
Nicotinamide D-ribonucleotide <=> NAD+. NAD+ + H2O <=> AMP + Nicotinamide D-ribonucleotide (R00103, EC 3.6.1.22). Catalysed by NAD+ diphosphatase: Blon_2074.
Nicotinamide D-ribonucleotide <=> NAD+. ATP + Nicotinamide D-ribonucleotide <=> Diphosphate + NAD+ (R00137, EC 2.7.7.18). Catalysed by nicotinate-nucleotide adenylyltransferase: Blon_1844.
Nicotinamide D-ribonucleotide <=> Nicotinate D-ribonucleotide. Nicotinamide D-ribonucleotide + H2O <=> Nicotinate D-ribonucleotide + Ammonia (R02322, EC 3.5.1.42). Catalysed by nicotinamide-nucleotide amidase: Blon_0946.
Deoxycytidine <=> Deoxyuridine. Deoxycytidine + H2O <=> Deoxyuridine + Ammonia (R02485, EC 3.5.4.5). Catalysed by cytidine deaminase: Blon_1610.
Deoxyuridine <=> dUMP. dUMP + H2O <=> Deoxyuridine + Orthophosphate (R02102, EC 3.1.3.5). Catalysed by 5'-nucleotidase: Blon_2163.
(R)-S-Lactoylglutathione <=> Methylglyoxal. (R)-S-Lactoylglutathione <=> Glutathione + Methylglyoxal (R02530, EC 4.4.1.5). Catalysed by lactoylglutathione lyase: Blon_0290.
beta-D-Fructose 6-phosphate <=> alpha-D-Glucose 6-phosphate. alpha-D-Glucose 6-phosphate <=> beta-D-Fructose 6-phosphate (R02740, EC 5.3.1.9). Catalysed by glucose-6-phosphate isomerase: Blon_0417.
2-Deoxy-D-ribose 5-phosphate <=> Deoxyribose. 2-Deoxy-D-ribose 5-phosphate + ADP <=> Deoxyribose + ATP (R02750, EC 2.7.1.15). Catalysed by ribokinase: Blon_0640, Blon_0963.
3-Oxoacyl-[acyl-carrier protein] <=> (3R)-3-Hydroxyacyl-[acyl-carrier protein]. (3R)-3-Hydroxyacyl-[acyl-carrier protein] + NADP+ <=> 3-Oxoacyl-[acyl-carrier protein] + NADPH + H+ (R02767, EC 1.1.1.100). Catalysed by 3-oxoacyl-[acyl-carrier protein] reductase: Blon_0148.
UDP-N-acetylmuramoyl-L-alanine <=> UDP-N-acetylmuramoyl-L-alanyl-D-glutamate. ATP + UDP-N-acetylmuramoyl-L-alanine + D-Glutamate <=> ADP + Orthophosphate + UDP-N-acetylmuramoyl-L-alanyl-D-glutamate (R02783, EC 6.3.2.9). Catalysed by UDP-N-acetylmuramoylalanine--D-glutamate ligase: Blon_0854.
UDP-N-acetylmuramoyl-L-alanyl-gamma-D-glutamyl-L-lysine <=> UDPMurNAc(oyl-L-Ala-D-gamma-Glu-L-Lys-D-Ala-D-Ala). ATP + UDP-N-acetylmuramoyl-L-alanyl-gamma-D-glutamyl-L-lysine + D-Alanyl-D-alanine <=> ADP + Orthophosphate + UDPMurNAc(oyl-L-Ala-D-gamma-Glu-L-Lys-D-Ala-D-Ala) (R04573, EC 6.3.2.10). Catalysed by UDP-N-acetylmuramoyl-tripeptide--D-alanyl-D-alanine ligase: Blon_0852.
UDPMurNAc(oyl-L-Ala-D-gamma-Glu-L-Lys-D-Ala-D-Ala) <=> MurAc(oyl-L-Ala-D-gamma-Glu-L-Lys-D-Ala-D-Ala)-diphospho-undecaprenol. UDPMurNAc(oyl-L-Ala-D-gamma-Glu-L-Lys-D-Ala-D-Ala) + di-trans,poly-cis-Undecaprenyl phosphate <=> UMP + MurAc(oyl-L-Ala-D-gamma-Glu-L-Lys-D-Ala-D-Ala)-diphospho-undecaprenol (R05629, EC 2.7.8.13). Catalysed by phospho-N-acetylmuramoyl-pentapeptide-transferase: Blon_0853.
MurAc(oyl-L-Ala-D-gamma-Glu-L-Lys-D-Ala-D-Ala)-diphospho-undecaprenol <=> Undecaprenyl-diphospho-N-acetylmuramoyl-(N-acetylglucosamine)-L-alanyl-gamma-D-glutamyl-L-lysyl-D-alanyl-D-alanine. MurAc(oyl-L-Ala-D-gamma-Glu-L-Lys-D-Ala-D-Ala)-diphospho-undecaprenol + UDP-N-acetyl-alpha-D-glucosamine <=> Undecaprenyl-diphospho-N-acetylmuramoyl-(N-acetylglucosamine)-L-alanyl-gamma-D-glutamyl-L-lysyl-D-alanyl-D-alanine + UDP (R05662, EC 2.4.1.227). Catalysed by UDP-N-acetylglucosamine--N-acetylmuramyl-(pentapeptide) pyrophosphoryl-undecaprenol N-acetylglucosamine transferase: Blon_0856.
Undecaprenyl-diphospho-N-acetylmuramoyl-(N-acetylglucosamine)-L-alanyl-gamma-D-glutamyl-L-lysyl-D-alanyl-D-alanine <=> Undecaprenyl-diphospho-N-acetylmuramoyl-(N-acetylglucosamine)-L-alanyl-D-isoglutaminyl-L-lysyl-D-alanyl-D-alanine. ATP + Undecaprenyl-diphospho-N-acetylmuramoyl-(N-acetylglucosamine)-L-alanyl-gamma-D-glutamyl-L-lysyl-D-alanyl-D-alanine + Ammonia <=> ADP + Orthophosphate + Undecaprenyl-diphospho-N-acetylmuramoyl-(N-acetylglucosamine)-L-alanyl-D-isoglutaminyl-L-lysyl-D-alanyl-D-alanine (R05030, EC 6.3.5.13). Catalysed by lipid II isoglutaminyl synthase (glutamine-hydrolysing): Blon_0229; lipid II isoglutaminyl synthase (glutamine-hydrolysing): Blon_0228.
Undecaprenyl-diphospho-N-acetylmuramoyl-(N-acetylglucosamine)-L-alanyl-gamma-D-glutamyl-L-lysyl-(L-alanyl)-D-alanyl-D-alanine <=> Undecaprenyl-diphospho-N-acetylmuramoyl-(N-acetylglucosamine)-L-alanyl-gamma-D-glutamyl-L-lysyl-(L-alanyl-L-alanyl)-D-alanyl-D-alanine. L-Alanyl-tRNA + Undecaprenyl-diphospho-N-acetylmuramoyl-(N-acetylglucosamine)-L-alanyl-gamma-D-glutamyl-L-lysyl-(L-alanyl)-D-alanyl-D-alanine <=> tRNA(Ala) + Undecaprenyl-diphospho-N-acetylmuramoyl-(N-acetylglucosamine)-L-alanyl-gamma-D-glutamyl-L-lysyl-(L-alanyl-L-alanyl)-D-alanyl-D-alanine (R08780, EC 2.3.2.-). Catalysed by alanine adding enzyme: Blon_0413, Blon_0414, Blon_0415, Blon_1303.
XTP <=> Xanthosine 5'-phosphate. XTP + H2O <=> Xanthosine 5'-phosphate + Diphosphate (R02720, EC 3.6.1.66). Catalysed by XTP/dITP diphosphohydrolase: Blon_0412.
Pantetheine <=> Pantetheine 4'-phosphate. ATP + Pantetheine <=> ADP + Pantetheine 4'-phosphate (R02971, EC 2.7.1.33). Catalysed by type III pantothenate kinase: Blon_2014.
3-Mercaptolactate <=> Mercaptopyruvate. 3-Mercaptolactate + NAD+ <=> Mercaptopyruvate + NADH + H+ (R03104, EC 1.1.1.27). Catalysed by L-lactate dehydrogenase: Blon_0840, Blon_1090.
UDP-N-acetylmuramoyl-L-alanine <=> UDP-N-acetylmuramate. ATP + UDP-N-acetylmuramate + L-Alanine <=> ADP + Orthophosphate + UDP-N-acetylmuramoyl-L-alanine (R03193, EC 6.3.2.8). Catalysed by UDP-N-acetylmuramate--alanine ligase: Blon_0857.
O-Acetyl-L-homoserine <=> L-Cystathionine. O-Acetyl-L-homoserine + L-Cysteine <=> L-Cystathionine + Acetate (R03217, EC 2.5.1.48). Catalysed by cystathionine gamma-synthase: Blon_2003.
4-Trimethylammoniobutanal <=> 4-Trimethylammoniobutanoate. 4-Trimethylammoniobutanal + NAD+ + H2O <=> 4-Trimethylammoniobutanoate + NADH + H+ (R03283, EC 1.2.1.3). Catalysed by aldehyde dehydrogenase (NAD+): Blon_1961.
2',3'-Cyclic AMP <=> 3'-AMP. 2',3'-Cyclic AMP + H2O <=> 3'-AMP (R03537, EC 3.1.4.16). Catalysed by 2',3'-cyclic-nucleotide 2'-phosphodiesterase / 3'-nucleotidase: Blon_0019.
3'-AMP <=> Adenosine. 3'-AMP + H2O <=> Adenosine + Orthophosphate (R01562, EC 3.1.3.6). Catalysed by 2',3'-cyclic-nucleotide 2'-phosphodiesterase / 3'-nucleotidase: Blon_0019.
2',3'-Cyclic UMP <=> 3'-UMP. 2',3'-Cyclic UMP + H2O <=> 3'-UMP (R03538, EC 3.1.4.16). Catalysed by 2',3'-cyclic-nucleotide 2'-phosphodiesterase / 3'-nucleotidase: Blon_0019.
3'-UMP <=> Uridine. 3'-UMP + H2O <=> Uridine + Orthophosphate (R01877, EC 3.1.3.6). Catalysed by 2',3'-cyclic-nucleotide 2'-phosphodiesterase / 3'-nucleotidase: Blon_0019.
Carbamate <=> Carbamoyl phosphate. ATP + Carbamate <=> ADP + Carbamoyl phosphate (R01395, EC 6.3.5.5). Catalysed by carbamoyl-phosphate synthase large subunit: Blon_0738; carbamoyl-phosphate synthase small subunit: Blon_0737.
L-Selenocysteine <=> L-Alanine + Hydrogen selenide. L-Selenocysteine + Reduced acceptor <=> Hydrogen selenide + L-Alanine + Acceptor (R03599, EC 4.4.1.16). Catalysed by cysteine desulfurase / selenocysteine lyase: Blon_1591.
2-Dehydro-3-deoxy-L-fuconate <=> L-Fuconate. L-Fuconate <=> 2-Dehydro-3-deoxy-L-fuconate + H2O (R03688, EC 4.2.1.68). Catalysed by L-fuconate dehydratase: Blon_0344, Blon_2309, Blon_2340.
Glutaminyl-tRNA <=> L-Glutamyl-tRNA(Gln). Glutaminyl-tRNA + L-Glutamate + Orthophosphate + ADP <=> L-Glutamyl-tRNA(Gln) + L-Glutamine + ATP + H2O (R03905, EC 6.3.5.7). Catalysed by aspartyl-tRNA(Asn)/glutamyl-tRNA(Gln) amidotransferase subunit A: Blon_0259; aspartyl-tRNA(Asn)/glutamyl-tRNA(Gln) amidotransferase subunit B: Blon_0260; aspartyl-tRNA(Asn)/glutamyl-tRNA(Gln) amidotransferase subunit C: Blon_0258.
2',3'-Cyclic CMP <=> 3'-CMP. 2',3'-Cyclic CMP + H2O <=> 3'-CMP (R03929, EC 3.1.4.16). Catalysed by 2',3'-cyclic-nucleotide 2'-phosphodiesterase / 3'-nucleotidase: Blon_0019.
3'-CMP <=> Cytidine. 3'-CMP + H2O <=> Cytidine + Orthophosphate (R02370, EC 3.1.3.6). Catalysed by 2',3'-cyclic-nucleotide 2'-phosphodiesterase / 3'-nucleotidase: Blon_0019.
alpha-D-Galactosyl-(1->4)-beta-D-galactosyl-(1->4)-beta-D-glucosyl-(1<->1)-ceramide <=> Lactosylceramide. alpha-D-Galactosyl-(1->4)-beta-D-galactosyl-(1->4)-beta-D-glucosyl-(1<->1)-ceramide + H2O <=> D-Galactose + Lactosylceramide (R03618, EC 3.2.1.22). Catalysed by alpha-galactosidase: Blon_2460.
GM3 <=> Lactosylceramide. Lactosylceramide + N-Acetylneuraminate <=> GM3 + H2O (R03491, EC 3.2.1.18). Catalysed by sialidase-1: Blon_0646, Blon_2348.
5-Hydroxyindoleacetaldehyde <=> 5-Hydroxyindoleacetate. 5-Hydroxyindoleacetaldehyde + NAD+ + H2O <=> 5-Hydroxyindoleacetate + H+ + NADH (R04903, EC 1.2.1.3). Catalysed by aldehyde dehydrogenase (NAD+): Blon_1961.
L-Selenocysteine <=> L-Selenocystathionine. O-Phosphorylhomoserine + L-Selenocysteine <=> L-Selenocystathionine + Orthophosphate (R04944, EC 2.5.1.48). Catalysed by cystathionine gamma-synthase: Blon_2003.
L-Selenocystathionine <=> Selenohomocysteine. L-Selenocystathionine + H2O <=> Selenohomocysteine + Ammonia + Pyruvate (R04941, EC 4.4.1.13). Catalysed by cysteine-S-conjugate beta-lyase: Blon_0748; cysteine-S-conjugate beta-lyase: Blon_0652, Blon_2320.
Selenohomocysteine <=> L-Selenomethionine. Selenohomocysteine + 5-Methyltetrahydropteroyltri-L-glutamate <=> L-Selenomethionine + Tetrahydropteroyltri-L-glutamate (R09365, EC 2.1.1.14). Catalysed by 5-methyltetrahydropteroyltriglutamate--homocysteine methyltransferase: Blon_1455.
L-Selenomethionine <=> Selenomethionyl-tRNA(Met). ATP + L-Selenomethionine + tRNA(Met) <=> AMP + Diphosphate + Selenomethionyl-tRNA(Met) (R04773, EC 6.1.1.10). Catalysed by methionyl-tRNA synthetase: Blon_2426.
L-Selenocysteine <=> L-Selenocystathionine. O-Succinyl-L-homoserine + L-Selenocysteine <=> L-Selenocystathionine + Succinate (R04946, EC 2.5.1.48). Catalysed by cystathionine gamma-synthase: Blon_2003.
2',3'-Cyclic GMP <=> Guanosine 3'-phosphate. 2',3'-Cyclic GMP + H2O <=> Guanosine 3'-phosphate (R05135, EC 3.1.4.16). Catalysed by 2',3'-cyclic-nucleotide 2'-phosphodiesterase / 3'-nucleotidase: Blon_0019.
Guanosine 3'-phosphate <=> Guanosine. Guanosine 3'-phosphate + H2O <=> Guanosine + Orthophosphate (R02148, EC 3.1.3.6). Catalysed by 2',3'-cyclic-nucleotide 2'-phosphodiesterase / 3'-nucleotidase: Blon_0019.
trans-3-Chloroacrylic acid <=> trans-3-Chloroallyl aldehyde. trans-3-Chloroallyl aldehyde + H2O <=> trans-3-Chloroacrylic acid + 2 H+ (R05237, EC 1.2.1.3). Catalysed by aldehyde dehydrogenase (NAD+): Blon_1961.
trans-3-Chloroallyl aldehyde <=> trans-3-Chloro-2-propene-1-ol. trans-3-Chloro-2-propene-1-ol + NAD+ <=> trans-3-Chloroallyl aldehyde + NADH + H+ (R05233, EC 1.1.1.1). Catalysed by acetaldehyde dehydrogenase / alcohol dehydrogenase: Blon_2241.
cis-3-Chloroacrylic acid <=> cis-3-Chloroallyl aldehyde. cis-3-Chloroallyl aldehyde + H2O <=> cis-3-Chloroacrylic acid + 2 H+ (R05238, EC 1.2.1.3). Catalysed by aldehyde dehydrogenase (NAD+): Blon_1961.
cis-3-Chloroallyl aldehyde <=> cis-3-Chloro-2-propene-1-ol. cis-3-Chloro-2-propene-1-ol + NAD+ <=> cis-3-Chloroallyl aldehyde + NADH + H+ (R05234, EC 1.1.1.1). Catalysed by acetaldehyde dehydrogenase / alcohol dehydrogenase: Blon_2241.
Chloroacetic acid <=> Chloroacetaldehyde. Chloroacetaldehyde + NAD+ + H2O <=> Chloroacetic acid + NADH + H+ (R05286, EC 1.2.1.3). Catalysed by aldehyde dehydrogenase (NAD+): Blon_1961.
L-Allothreonine <=> Glycine. L-Allothreonine <=> Glycine + Acetaldehyde (R06171, EC 4.1.2.48). Catalysed by threonine aldolase: Blon_1935.
(R)-Lipoate <=> Lipoyl-AMP. ATP + (R)-Lipoate <=> Diphosphate + Lipoyl-AMP (R07770, EC 6.3.1.20). Catalysed by lipoate---protein ligase: Blon_2069.
Linamarin <=> Acetone cyanohydrin. Linamarin + H2O <=> Acetone cyanohydrin + beta-D-Glucose (R10040, EC 3.2.1.21). Catalysed by beta-glucosidase: Blon_0625; beta-glucosidase: Blon_1905.
(S)-2-Aminobutanoate <=> 2-Oxobutanoate. (S)-2-Aminobutanoate + 2-Oxoglutarate <=> 2-Oxobutanoate + L-Glutamate (R10991, EC 2.6.1.42). Catalysed by branched-chain amino acid aminotransferase: Blon_1574.
(S)-2-Aminobutanoate <=> gamma-L-Glutamyl-L-2-aminobutyrate. ATP + L-Glutamate + (S)-2-Aminobutanoate <=> ADP + Orthophosphate + gamma-L-Glutamyl-L-2-aminobutyrate (R10993, EC 6.3.2.2). Catalysed by glutamate---cysteine ligase: Blon_0617.
(R)-Lipoate <=> Enzyme N6-(lipoyl)lysine. ATP + (R)-Lipoate + [Lipoyl-carrier protein]-L-lysine <=> Protein N6-(lipoyl)lysine + AMP + Diphosphate (R11143, EC 6.3.1.20). Catalysed by lipoate---protein ligase: Blon_2069.
Isomaltose <=> D-Glucose. Isomaltose + H2O <=> alpha-D-Glucose + D-Glucose (R01718, EC 3.2.1.10). Catalysed by oligo-1,6-glucosidase: Blon_2453.
(R)-Lipoate <=> Lipoylprotein. ATP + (R)-Lipoate + Glycine cleavage system H <=> Lipoylprotein + AMP + Diphosphate (R12433, EC 6.3.1.20). Catalysed by lipoate---protein ligase: Blon_2069.
Dihydrolipoate <=> Dihydrolipoyl-AMP. ATP + Dihydrolipoate <=> Dihydrolipoyl-AMP + Diphosphate (R12434). Catalysed by lipoate---protein ligase: Blon_2069.
Daidzin <=> Daidzein. Daidzin + H2O <=> Daidzein + beta-D-Glucose (R13051, EC 3.2.1.21). Catalysed by beta-glucosidase: Blon_0625; beta-glucosidase: Blon_1905.
beta-L-Fucopyranose <=> L-Fucono-1,5-lactone. beta-L-Fucopyranose + NADP+ <=> L-Fucono-1,5-lactone + NADPH + H+ (R13105, EC 1.1.1.435). Catalysed by L-fucose dehydrogenase: Blon_2308, Blon_2339.

[Other genes on the map]
Blon_0303: ATP synthase F0, [K02108]
Blon_0305: ATP synthase F0, [K02109]
Blon_0304: ATP synthase F0, [K02110]
Blon_0307: ATP synthase F1, alpha subunit [K02111; EC 7.1.2.2, 7.2.2.1]
Blon_0309: ATP synthase F1, beta subunit [K02112; EC 7.1.2.2, 7.2.2.1]
Blon_0306: ATP synthase F1, delta subunit [K02113]
Blon_0310: H+-transporting two-sector ATPase, delta/epsilon subunit [K02114]
Blon_0308: ATP synthase F1, gamma subunit [K02115]
Blon_2305: RbsD or FucU transport [K02431; EC 5.1.3.29]
Blon_2337: RbsD or FucU transport [K02431; EC 5.1.3.29]
Blon_0881: glucosamine-6-phosphate isomerase [K02564; EC 3.5.99.6]
Blon_0850: Peptidoglycan glycosyltransferase [K03587; EC 3.4.16.4]
Blon_0079: Peptidoglycan glycosyltransferase [K05364]
Blon_0546: D-alanyl-D-alanine carboxypeptidase/D-alanyl-D-alanine-endopeptidase [K07259; EC 3.4.16.4, 3.4.21.-]
Blon_0875: N-acylglucosamine 2-epimerase [K18479; EC 5.3.1.31]

Name of this pathway: Metabolic pathways - Bifidobacterium longum subsp. infantis ATCC 15697 (JGI)
KEGG pathway bln01100

[Modules complete in this genome]
Valine/isoleucine biosynthesis, pyruvate => valine / 2-oxobutanoate => isoleucine (M00019)
Serine biosynthesis, glycerate-3P => serine (M00020)
Ornithine biosynthesis, glutamate => ornithine (M00028)
De novo purine biosynthesis, PRPP + glutamine => IMP (M00048)
De novo pyrimidine biosynthesis, glutamine (+ PRPP) => UMP (M00051)
beta-Oxidation, acyl-CoA synthesis (M00086)
C1-unit interconversion, prokaryotes (M00140)
Citrate cycle, first carbon oxidation, oxaloacetate => 2-oxoglutarate (M00010)
Glycolysis, core module involving three-carbon compounds (M00002)
Pentose phosphate pathway (Pentose phosphate cycle) (M00004)
PRPP biosynthesis, ribose-5P => PRPP (M00005)
Pentose phosphate pathway, oxidative phase, glucose-6P => ribulose-5P (M00006)
NAD biosynthesis, aspartate => quinolinate => NAD (M00115)
Pentose phosphate pathway, non-oxidative phase, fructose-6P => ribose-5P (M00007)
Proline biosynthesis, glutamate => proline (M00015)
Lysine biosynthesis, succinyl-DAP pathway, aspartate => lysine (M00016)
Methionine biosynthesis, aspartate => homoserine => methionine (M00017)
Threonine biosynthesis, aspartate => homoserine => threonine (M00018)
Coenzyme A biosynthesis, pantothenate => CoA (M00120)
UDP-Glc biosynthesis, Glc => UDP-Glc (M00549)
Galactose degradation, Leloir pathway, galactose => alpha-D-glucose-1P (M00632)
UDP-Gal biosynthesis, Gal => UDP-Gal (M00554)
Isoleucine biosynthesis, threonine => 2-oxobutanoate => isoleucine (M00570)
F-type ATPase, prokaryotes and chloroplasts (M00157)
Phosphate acetyltransferase-acetate kinase pathway, acetyl-CoA => acetate (M00579)
Leucine biosynthesis, 2-oxoisovalerate => 2-oxoisocaproate (M00432)
Fatty acid biosynthesis, elongation (M00083)
Arginine biosynthesis, ornithine => arginine (M00844)
UDP-GlcNAc biosynthesis, prokaryotes, Fru-6P => UDP-GlcNAc (M00909)
Pyridoxal phosphate biosynthesis, R5P + glyceraldehyde-3P + glutamine => pyridoxal-P (M00916)
UDP-MurNAc biosynthesis, Fru-6P => UDP-MurNAc (M00995)
UDP-Galf biosynthesis, UDP-Glc => UDP-Galf (M01004)

[Related pathways]
Glycolysis / Gluconeogenesis; Citrate cycle (TCA cycle); Pentose phosphate pathway; Pentose and glucuronate interconversions; Fructose and mannose metabolism; Galactose metabolism; Ascorbate and aldarate metabolism; Fatty acid biosynthesis; Fatty acid degradation; Secondary bile acid biosynthesis; Oxidative phosphorylation; Arginine biosynthesis; Purine metabolism; Pyrimidine metabolism; Alanine, aspartate and glutamate metabolism; Glycine, serine and threonine metabolism; Monobactam biosynthesis; Cysteine and methionine metabolism; Valine, leucine and isoleucine degradation; Valine, leucine and isoleucine biosynthesis; Lysine biosynthesis; Lysine degradation; Arginine and proline metabolism; Carbapenem biosynthesis; Histidine metabolism; Tyrosine metabolism; Phenylalanine metabolism; Tryptophan metabolism; Phenylalanine, tyrosine and tryptophan biosynthesis; Novobiocin biosynthesis; Taurine and hypotaurine metabolism; Selenocompound metabolism; Cyanoamino acid metabolism; D-Amino acid metabolism; Glutathione metabolism; Starch and sucrose metabolism; Other glycan degradation; Amino sugar and nucleotide sugar metabolism; Streptomycin biosynthesis; O-Antigen nucleotide sugar biosynthesis; O-Antigen repeat unit biosynthesis; Exopolysaccharide biosynthesis; Peptidoglycan biosynthesis; Teichoic acid biosynthesis; Glycerolipid metabolism; Inositol phosphate metabolism; Glycerophospholipid metabolism; Sphingolipid metabolism; Pyruvate metabolism; Chloroalkane and chloroalkene degradation; Naphthalene degradation; Glyoxylate and dicarboxylate metabolism; Propanoate metabolism; Butanoate metabolism; C5-Branched dibasic acid metabolism; One carbon pool by folate; Methane metabolism; Carbon fixation by Calvin cycle; Other carbon fixation pathways; Thiamine metabolism; Riboflavin metabolism; Vitamin B6 metabolism; Nicotinate and nicotinamide metabolism; Pantothenate and CoA biosynthesis; Biotin metabolism; Lipoic acid metabolism; Folate biosynthesis; Porphyrin metabolism; Terpenoid backbone biosynthesis; Nitrogen metabolism; Sulfur metabolism; Degradation of flavonoids; Biosynthesis of various plant secondary metabolites
